Cardiolipin Biosynthesis CL(20:2(11Z,14Z)/18:2(9Z,12Z)/22:5(4Z,7Z,10Z,13Z,16Z)/20:4(5Z,8Z,11Z,14Z)) (SMP0242638)

Organism: Homo sapiens
Category: Metabolite Pathway / Metabolic

Summary
Cardiolipin (CL) is an important component of the inner mitochondrial membrane where it constitutes about 20% of the total lipid composition. It is essential for the optimal function of numerous enzymes that are involved in mitochondrial energy metabolism (Wikipedia). Cardiolipin biosynthesis occurs mainly in the mitochondria, but there also exists an alternative synthesis route for CDP-diacylglycerol that takes place in the endoplasmic reticulum. This second route may supplement this pathway. All membrane-localized enzymes are coloured dark green in the image. First, dihydroxyacetone phosphate (or glycerone phosphate) from glycolysis is used by the cytosolic enzyme glycerol-3-phosphate dehydrogenase [NAD(+)] to synthesize sn-glycerol 3-phosphate. Second, the mitochondrial outer membrane enzyme glycerol-3-phosphate acyltransferase esterifies an acyl-group to the sn-1 position of sn-glycerol 3-phosphate to form 1-acyl-sn-glycerol 3-phosphate (lysophosphatidic acid or LPA). Third, the enzyme 1-acyl-sn-glycerol-3-phosphate acyltransferase converts LPA into phosphatidic acid (PA or 1,2-diacyl-sn-glycerol 3-phosphate) by esterifying an acyl-group to the sn-2 position of the glycerol backbone. PA is then transferred to the inner mitochondrial membrane to continue cardiolipin synthesis. Fourth, magnesium-dependent phosphatidate cytidylyltransferase catalyzes the conversion of PA into CDP-diacylglycerol. Fifth, CDP-diacylglycerol--glycerol-3-phosphate 3-phosphatidyltransferase synthesizes phosphatidylglycerophosphate (PGP). Sixth, phosphatidylglycerophosphatase and protein-tyrosine phosphatase dephosphorylates PGP to form phosphatidylglycerol (PG). Last, cardiolipin synthase catalyzes the synthesis of cardiolipin by transferring a phosphatidyl group from a second CDP-diacylglycerol to PG. It requires a divalent metal cation cofactor.

Reactions among these elements
1. Dihydroxyacetone phosphate + NADH => Glycerol 3-phosphate + NAD; enzyme: Glycerol-3-phosphate dehydrogenase [NAD(+)], cytoplasmic (GPD1)
2. Eicosadienoyl-CoA + Glycerol 3-phosphate => Coenzyme A + LysoPA(20:2(11Z,14Z)/0:0); enzyme: Glycerol-3-phosphate acyltransferase (GPAM)
3. LysoPA(20:2(11Z,14Z)/0:0) + Linoleoyl-CoA => PA(20:2(11Z,14Z)/18:2(9Z,12Z)) + Coenzyme A; enzyme: 1-Acyl-sn-glycerol-3-phosphate acyltransferase epsilon (AGPAT5)
4. Cytidine triphosphate + PA(20:2(11Z,14Z)/18:2(9Z,12Z)) => Pyrophosphate + CDP-DG(20:2(11Z,14Z)/18:2(9Z,12Z)); enzyme: Phosphatidate cytidylyltransferase 2 (CDS2)
5. CDP-DG(20:2(11Z,14Z)/18:2(9Z,12Z)) + Glycerol 3-phosphate => PGP(20:2(11Z,14Z)/18:2(9Z,12Z)) + Cytidine monophosphate; enzyme: CDP-diacylglycerol--glycerol-3-phosphate 3-phosphatidyltransferase, mitochondrial (PGS1)

Proteins
Glycerol-3-phosphate dehydrogenase [NAD(+)], cytoplasmic (GPD1, P21695); 1-Acyl-sn-glycerol-3-phosphate acyltransferase epsilon (AGPAT5, Q9NUQ2); Phosphatidate cytidylyltransferase 2 (CDS2, O95674); CDP-diacylglycerol--glycerol-3-phosphate 3-phosphatidyltransferase, mitochondrial (PGS1, Q32NB8); Phosphatidylglycerophosphatase and protein-tyrosine phosphatase 1 (PTPMT1, Q8WUK0); Cardiolipin synthase (CRLS1, Q9UJA2); Glycerol-3-phosphate acyltransferase

Genes in the diagram
GPAM

Metabolites
CDP-DG(20:2(11Z,14Z)/18:2(9Z,12Z)); CDP-DG(22:5(4Z,7Z,10Z,13Z,16Z)/20:4(5Z,8Z,11Z,14Z)); Coenzyme A; Cytidine monophosphate; Cytidine triphosphate; Dihydroxyacetone phosphate; Eicosadienoyl-CoA; Glycerol 3-phosphate; Hydrogen Ion; Linoleoyl-CoA; LysoPA(20:2(11Z,14Z)/0:0); NAD; NADH; PA(20:2(11Z,14Z)/18:2(9Z,12Z)); PG(16:0/16:0); PGP(20:2(11Z,14Z)/18:2(9Z,12Z)); Phosphate; Pyrophosphate; Water

References
PMID 16678169, PMID 21173190, PMID 22409430, PMID 16460752, PMID 24549054, PMID 7772607, PMID 14702039, PMID 17974005